A KEGG organism pathway
Organism: Metamycoplasma arthritidis (Prokaryotes > Bacteria > Mycoplasmatota > Metamycoplasma)
Derived from the reference map by orthology, which does not show that the pathway is active here.

Reaction sequence 1:
1. Glycerone phosphate <=> D-Glyceraldehyde 3-phosphate. D-Glyceraldehyde 3-phosphate <=> Glycerone phosphate (R01015, EC 5.3.1.1). Catalysed by triosephosphate isomerase (TIM): tpiA (MARTH_orf397).
2. D-Glyceraldehyde 3-phosphate <=> 3-Phospho-D-glyceroyl phosphate. D-Glyceraldehyde 3-phosphate + Orthophosphate + NAD+ <=> 3-Phospho-D-glyceroyl phosphate + NADH + H+ (R01061, EC 1.2.1.12). Catalysed by glyceraldehyde 3-phosphate dehydrogenase (phosphorylating): gapA (MARTH_orf751).
3. 3-Phospho-D-glyceroyl phosphate <=> 3-Phospho-D-glycerate. ATP + 3-Phospho-D-glycerate <=> ADP + 3-Phospho-D-glyceroyl phosphate (R01512, EC 2.7.2.3). Catalysed by phosphoglycerate kinase: pgk (MARTH_orf530).
4. 3-Phospho-D-glycerate <=> 2-Phospho-D-glycerate. 2-Phospho-D-glycerate <=> 3-Phospho-D-glycerate (R01518, EC 5.4.2.12). Catalysed by 2,3-bisphosphoglycerate-independent phosphoglycerate mutase: pgm (MARTH_orf597).
5. 2-Phospho-D-glycerate <=> Phosphoenolpyruvate. 2-Phospho-D-glycerate <=> Phosphoenolpyruvate + H2O (R00658, EC 4.2.1.11). Catalysed by enolase 1/2/3: eno (MARTH_orf859).
6. Phosphoenolpyruvate => Pyruvate. ATP + Pyruvate <=> ADP + Phosphoenolpyruvate (R00200, EC 2.7.1.40). Catalysed by pyruvate kinase: pyk (MARTH_orf034).

Reaction sequence 2 (genes listed for only part of it):
1. D-Fructose 6-phosphate + D-Glyceraldehyde 3-phosphate <=> D-Erythrose 4-phosphate + D-Xylulose 5-phosphate (R01067, EC 2.2.1.1). Catalysed by transketolase: tktA (MARTH_orf277).
2. D-Erythrose 4-phosphate + D-Fructose 6-phosphate <=> Sedoheptulose 7-phosphate + D-Glyceraldehyde 3-phosphate. Reaction R08575. No gene is listed for this step.
3. Sedoheptulose 7-phosphate + D-Glyceraldehyde 3-phosphate <=> D-Ribose 5-phosphate + D-Xylulose 5-phosphate (R01641, EC 2.2.1.1). Catalysed by transketolase: tktA.
4. D-Xylulose 5-phosphate <=> D-Ribulose 5-phosphate. D-Ribulose 5-phosphate <=> D-Xylulose 5-phosphate (R01529, EC 5.1.3.1). Catalysed by ribulose-phosphate 3-epimerase: rpe (MARTH_orf719).
5. D-Ribulose 5-phosphate <=> D-Ribose 5-phosphate. D-Ribose 5-phosphate <=> D-Ribulose 5-phosphate (R01056, EC 5.3.1.6). Catalysed by ribose 5-phosphate isomerase B: rpiB (MARTH_orf654).

Further reactions:
* N-Succinyl-LL-2,6-diaminoheptanedioate => LL-2,6-Diaminoheptanedioate. N-Succinyl-LL-2,6-diaminoheptanedioate + H2O <=> Succinate + LL-2,6-Diaminoheptanedioate (R02734, EC 3.5.1.18). Catalysed by succinyl-diaminopimelate desuccinylase: argE (MARTH_orf023).
* L-Methionine => S-Adenosyl-L-methionine. Orthophosphate + Diphosphate + S-Adenosyl-L-methionine <=> ATP + L-Methionine + H2O (R00177, EC 2.5.1.6). Catalysed by S-adenosylmethionine synthetase: metK (MARTH_orf534).
* Carbamoyl phosphate + L-Ornithine => L-Citrulline. Carbamoyl phosphate + L-Ornithine <=> Orthophosphate + L-Citrulline (R01398, EC 2.1.3.3). Catalysed by ornithine carbamoyltransferase: argF (MARTH_orf129).
* D-Ribose 5-phosphate => 5-Phospho-alpha-D-ribose 1-diphosphate. ATP + D-Ribose 5-phosphate <=> AMP + 5-Phospho-alpha-D-ribose 1-diphosphate (R01049, EC 2.7.6.1). Catalysed by ribose-phosphate pyrophosphokinase: prsA (MARTH_orf112).
* Glycine <=> L-Serine. 5,10-Methylenetetrahydrofolate + Glycine + H2O <=> Tetrahydrofolate + L-Serine (R00945, EC 2.1.2.1). Catalysed by glycine hydroxymethyltransferase: glyA (MARTH_orf743).

Name of this pathway: Biosynthesis of amino acids - Metamycoplasma arthritidis
KEGG pathway mat01230
Class: Pathway map

Modules complete in this genome:
* Glycolysis, core module involving three-carbon compounds (M00002)
* PRPP biosynthesis, ribose-5P => PRPP (M00005)
